TparvaMuguga (maureencarey/paradigm): Lipid & Cell Wall Metabolism
Organism: an organism or community that the file does not name
5 reactions and 3 genes.
The model file names no subsystems; reactions are grouped by the subsystem or pathway that their identifiers have in BiGG, VMH, KEGG or MetaCyc, so a group may be only a fragment of its pathway.

1. GRTT2
   3-hydroxy-geranyl diphsophate + Isopentenyl diphosphate => 3-hydroxy-farnesyl diphosphate + Diphosphate  (cytosol)
   Genes: TP03_0421-t26_1-p1
   MetaNetX MNXR100430

2. FRTT2
   3-hydroxy-farnesyl diphosphate + Isopentenyl diphosphate => 3-hydroxy-geranylgeranyl diphosphate + Diphosphate  (cytosol)
   Genes: TP03_0421-t26_1-p1
   MetaNetX MNXR99651

3. HASD
   2-O-(3'-hydroxy)phytanyl-3-O-phytanyl-sn-glycero-l-phosphoserine + H+ => 2-O-(3'-hydroxy)phytanyl-3-O-phytanyl-sn-glycero-l-phosphoethanolamine + CO2  (cytosol)
   Genes: TP01_1219-t26_1-p1
   MetaNetX MNXR100560

4. CDP-Diacylglycerol synthetase (Saureus)
   CTP + H+ + 0.02 Phosphatidate (Saureus) => 0.02 CDPdiacylglycerol (Saureus) + Diphosphate  (cytosol)
   Genes: TP04_0048-t26_1-p1
   MetaNetX MNXR97170

5. ASD
   2,3-O-phytanyl-sn-glycero-1-phosphoserine + H+ => CO2 + 2,3-O-phytanyl-sn-glycero-1-phosphoethanolamine  (cytosol)
   Genes: TP01_1219-t26_1-p1
   MetaNetX MNXR96051

Genes: TP03_0421-t26_1-p1, TP01_1219-t26_1-p1, TP04_0048-t26_1-p1